SRR9206185.asm1 (Gibbons-Lab/2021_microbiome_course_data): Purine metabolism
Organism: an organism or community that the file does not name
10 reactions and 7 genes.
The model file names no subsystems; reactions are grouped by the subsystem or pathway that their identifiers have in BiGG, VMH, KEGG or MetaCyc, so a group may be only a fragment of its pathway.

reaction | equation | compartment | EC | gene rule | PMID
DGTP:pyruvate 2-O-phosphotransferase, cytosol | DGDP + H+ + Phosphoenolpyruvate => DGTP + Pyruvate | cytosol | 2.7.1.40 | k141_130_83 | -
ANTDR | ATP + Reduced FMN => DATP + FMN C17H19N4O9P + H2O | cytosol | - | k141_127_39 | -
AP3S | ADP + ATP + 4 H+ => P1,P3-Bis(5-adenosyl) triphosphate + Diphosphate | cytosol | - | k141_149_179 | -
TPHAP | H2O + P1,P3-Bis(5-adenosyl) triphosphate => ADP + AMP + 5 H+ | cytosol | - | - | -
Deoxyguanosine kinase | ATP + Deoxyguanosine => ADP + DGMP + H+ | cytosol | 2.7.1.113, 2.7.1.145, 2.7.1.74 | k141_149_18 | -
GDPDPKE | ATP + GTP + 6 H+ => AMP + PppGpp | cytosol | - | k141_106_30 | -
PPGPPDPE | H2O + PppGpp => GTP + 7 H+ + Diphosphate | cytosol | - | k141_106_30 | -
Nucleoside diphosphate kinase  ATPIDP | ATP + IDP <=> ADP + ITP | cytosol | 2.7.4.6 | k141_128_112 or k141_61_31 | -
RNTR2_2 | Reduced FMN + GTP => DGTP + FMN C17H19N4O9P + H2O | cytosol | - | k141_127_39 | -
DATP:pyruvate O2-phosphotransferase Purine metabolism EC:2.7.1.40 | DADP + H+ + Phosphoenolpyruvate => DATP + Pyruvate | cytosol | 2.7.1.40 | k141_130_83 | -